One subsystem of target_model_Cluster03_t1pks (kaist-sbml/gem), a genome-scale metabolic model of an organism or community that the file does not name: 97 reactions and 175 genes.

reaction | equation | compartment | EC | gene rule | PMID
5-dehydro-D-gluconate reductase | H+ + 5-Dehydro-D-gluconate + NADPH <=> NADP+ + D-Gluconate | cytoplasm | 1.1.1, 1.1.1.69 | SAP1_RS18925 or SAP1_RS36100 or SAP1_RS37505 or SAP1_RS10165 or SAP1_RS13080 or SAP1_RS33310 or SAP1_RS34140 or SAP1_RS18390 or SAP1_RS37615 | -
gluconokinase | D-Gluconate + ATP => ADP + H+ + 6-Phospho-D-gluconate | cytoplasm | 2.7.1.12 | SAP1_RS34150 or SAP1_RS10180 | -
6-phospho-beta-glucosidase | H2O + Salicin 6-phosphate => D-Glucose 6-phosphate + 2-(Hydroxymethyl)phenol | cytoplasm | 3.2.1.86 | SAP1_RS09290 or SAP1_RS27835 | -
phosphoglucomutase | D-Glucose 1-phosphate <=> D-Glucose 6-phosphate | cytoplasm | 5.4.2.2, 5.4.2.5, 5.4.2.8 | SAP1_RS04495 | -
alpha,alpha-trehalose-phosphate synthase (UDP-forming) | UDPglucose + D-Glucose 6-phosphate => alpha,alpha'-Trehalose 6-phosphate + UDP + H+ | cytoplasm | 2.4.1.15 | SAP1_RS20390 | -
trehalose-phosphatase | alpha,alpha'-Trehalose 6-phosphate + H2O => Trehalose + Phosphate | cytoplasm | 3.1.3.12 | SAP1_RS20395 | -
maltose trehalose isomerase | Trehalose <=> Maltose | cytoplasm | 5.4.99.16 | SAP1_RS38075 or SAP1_RS14635 or SAP1_RS07035 or SAP1_RS30890 or SAP1_RS32535 or SAP1_RS09140 | -
Amylomaltase (maltotriose) | Maltotriose + Maltose => D-Glucose + Maltotetraose | cytoplasm | 2.4.1.25 | SAP1_RS27890 | -
xylose isomerase | D-Glucose <=> D-Fructose | cytoplasm | 5.3.1.5 | SAP1_RS36990 | -
hexokinase (D-fructose:ATP) | D-Fructose + ATP => ADP + D-Fructose 6-phosphate + H+ | cytoplasm | 2.7.1.1, 2.7.1.4 | SAP1_RS32435 or SAP1_RS29515 | -
mannose-6-phosphate isomerase | D-Mannose 6-phosphate <=> D-Fructose 6-phosphate | cytoplasm | 5.3.1.8 | SAP1_RS26115 | -
Amylomaltase (maltotetraose) | Maltose + Maltotetraose => Maltopentaose + D-Glucose | cytoplasm | 2.4.1.25 | SAP1_RS27890 | -
Amylomaltase (maltopentaose) | Maltopentaose + Maltose => Maltohexaose + D-Glucose | cytoplasm | 2.4.1.25 | SAP1_RS27890 | -
Amylomaltase (maltohexaose) | Maltohexaose + Maltose => D-Glucose + Maltoheptaose | cytoplasm | 2.4.1.25 | SAP1_RS27890 | -
Maltodextrin glucosidase (maltoheptaose) | H2O + Maltoheptaose => D-Glucose + Maltohexaose | cytoplasm | 3.2.1.20 | SAP1_RS13445 or SAP1_RS35890 or SAP1_RS38075 or SAP1_RS14635 or SAP1_RS07035 or SAP1_RS30890 or SAP1_RS32535 or SAP1_RS09140 | -
Maltodextrin glucosidase (maltohexaose) | H2O + Maltohexaose => D-Glucose + Maltopentaose | cytoplasm | 3.2.1.20 | SAP1_RS13445 or SAP1_RS35890 or SAP1_RS38075 or SAP1_RS14635 or SAP1_RS07035 or SAP1_RS30890 or SAP1_RS32535 or SAP1_RS09140 | -
Maltodextrin glucosidase (maltopentaose) | H2O + Maltopentaose => Maltotetraose + D-Glucose | cytoplasm | 3.2.1.20, 3.2.1.74 | SAP1_RS13445 or SAP1_RS35890 or SAP1_RS38075 or SAP1_RS14635 or SAP1_RS07035 or SAP1_RS30890 or SAP1_RS32535 or SAP1_RS09140 | -
Maltodextrin glucosidase (maltotetraose) | H2O + Maltotetraose => D-Glucose + Maltotriose | cytoplasm | - | SAP1_RS13445 or SAP1_RS35890 or SAP1_RS38075 or SAP1_RS14635 or SAP1_RS07035 or SAP1_RS30890 or SAP1_RS32535 or SAP1_RS09140 | -
Maltodextrin glucosidase (maltotriose) | H2O + Maltotriose => D-Glucose + Maltose | cytoplasm | 3.2.1.20 | SAP1_RS13445 or SAP1_RS35890 or SAP1_RS38075 or SAP1_RS14635 or SAP1_RS07035 or SAP1_RS30890 or SAP1_RS32535 or SAP1_RS09140 | -
alpha-glucosidase | H2O + Maltose => 2 D-Glucose | cytoplasm | 3.2.1.20 | SAP1_RS13445 or SAP1_RS35890 or SAP1_RS38075 or SAP1_RS14635 or SAP1_RS07035 or SAP1_RS30890 or SAP1_RS32535 or SAP1_RS09140 | -
Maltodextrin phosphorylase (maltopentaose) | Phosphate + Maltopentaose <=> Maltotetraose + D-Glucose 1-phosphate | cytoplasm | 2.4.1.1 | SAP1_RS14620 | -
Maltodextrin phosphorylase (maltohexaose) | Phosphate + Maltohexaose <=> Maltopentaose + D-Glucose 1-phosphate | cytoplasm | 2.4.1.1 | SAP1_RS14620 | -
Maltodextrin phosphorylase (maltoheptaose) | Phosphate + Maltoheptaose <=> D-Glucose 1-phosphate + Maltohexaose | cytoplasm | 2.4.1.1 | SAP1_RS14620 | -
UDPglucose--hexose-1-phosphate uridylyltransferase | UDPglucose + alpha-D-Galactose 1-phosphate <=> D-Glucose 1-phosphate + UDPgalactose | cytoplasm | 2.7.7.12 | SAP1_RS18540 | -
UDPglucose 4-epimerase | UDPglucose <=> UDPgalactose | cytoplasm | 5.1.3.2 | SAP1_RS18535 or SAP1_RS08830 or SAP1_RS11775 or SAP1_RS26305 or SAP1_RS24520 | -
alpha-amylase | 1,4-alpha-D-glucan => Maltohexaose | extracellular | - | SAP1_RS30900 | -
Maltodextrin glucosidase (maltohexaose) | H2O + Maltohexaose => D-Glucose + Maltopentaose | extracellular | - | SCO7019 or SAP1_RS30895 | -
Maltodextrin glucosidase (maltopentaose) | H2O + Maltopentaose => D-Glucose + Maltotetraose | extracellular | - | SCO7019 or SAP1_RS30895 | -
Maltodextrin glucosidase (maltotetraose) | Maltotetraose + H2O => Maltotriose + D-Glucose | extracellular | - | SCO7019 or SAP1_RS30895 | -
Maltodextrin glucosidase (maltotriose) | Maltotriose + H2O => Maltose + D-Glucose | extracellular | 3.2.1.20 | SCO7019 or SAP1_RS30895 | -
N-acetylmuramate 6-phosphate hydrolase | H2O + N-acetylmuramate 6-phosphate => D-Lactate + N-Acetyl-D-glucosamine 6-phosphate | cytoplasm | 4.2.1.126 | SAP1_RS20330 | -
N-acetylglucosamine-6-phosphate deacetylase | N-Acetyl-D-glucosamine 6-phosphate + H2O => D-Glucosamine 6-phosphate + Acetate | cytoplasm | 3.5.1.25 | SAP1_RS20415 | -
glucosamine-6-phosphate deaminase | H2O + D-Glucosamine 6-phosphate => Ammonium + D-Fructose 6-phosphate | cytoplasm | 3.5.99.6 | SAP1_RS15725 | -
alcohol dehydrogenase (glycerol) | H+ + NADH + D-Glyceraldehyde <=> NAD+ + Glycerol | cytoplasm | 1.1.1.21, 1.1.1.72 | SAP1_RS17220 or SAP1_RS35810 or SAP1_RS06225 or SAP1_RS27600 or SAP1_RS30345 or SAP1_RS07460 or SAP1_RS07285 or SAP1_RS15540 | -
alcohol dehydrogenase (glycerol, NADP) | H+ + NADPH + D-Glyceraldehyde <=> Glycerol + NADP+ | cytoplasm | 1.1.1.2, 1.1.1.21, 1.1.1.372 | SAP1_RS17220 or SAP1_RS07285 | -
Glycerol dehydrogenase | Glycerol + NAD+ => H+ + NADH + Dihydroxyacetone | cytoplasm | 1.1.1.6 | SAP1_RS08815 | -
dihydroxyacetone kinase | ATP + Dihydroxyacetone => ADP + Dihydroxyacetone phosphate + H+ | cytoplasm | 2.7.1.29 | SAP1_RS06925 | -
glycerol-3-phosphate dehydrogenase (NADP) | NADP+ + Glycerol 3-phosphate <=> NADPH + H+ + Dihydroxyacetone phosphate | cytoplasm | 1.1.1.94 | SAP1_RS13990 | -
Tagatose-bisphosphate aldolase | D-Tagatose 1,6-biphosphate <=> Dihydroxyacetone phosphate + Glyceraldehyde 3-phosphate | cytoplasm | 4.1.2.40 | SCO5848 and SAP1_RS07720 | -
glycerol kinase | ATP + Glycerol => H+ + Glycerol 3-phosphate + ADP | cytoplasm | 2.7.1.30 | SAP1_RS35860 or SAP1_RS37095 or SAP1_RS34330 or SAP1_RS35860 or SAP1_RS37095 or SAP1_RS34330 | -
aldehyde dehydrogenase (formaldehyde, NAD) | H2O + Formaldehyde + NAD+ => 2 H+ + NADH + Formate | cytoplasm | 1.2.1.46 | SAP1_RS19205 or SAP1_RS06865 or SAP1_RS37240 or SAP1_RS05330 or SAP1_RS33240 | -
formate dehydrogenase | NAD+ + Formate => CO2 + NADH | cytoplasm | 1.2.1.2 | SAP1_RS09705 or SAP1_RS12220 or SAP1_RS32135 | -
Formyl-CoA Transferase | Formyl-CoA + Oxalate <=> Formate + Oxalyl-CoA | cytoplasm | 2.8.3.16 | SAP1_RS09635 or SAP1_RS31915 | -
Oxalyl-CoA decarboxylase | H+ + Oxalyl-CoA => CO2 + Formyl-CoA | cytoplasm | 4.1.1.8 | SAP1_RS09630 or SAP1_RS05295 or SAP1_RS10960 or SAP1_RS10705 or SAP1_RS14280 | -
aldehyde dehydrogenase (phenylacetaldehyde, NAD) | H2O + NAD+ + Phenylacetaldehyde => 2 H+ + NADH + Phenylacetic acid | cytoplasm | - | SAP1_RS17825 or SAP1_RS33980 or SAP1_RS06455 or SAP1_RS13545 or SAP1_RS13635 or SAP1_RS27635 or SAP1_RS35785 or SAP1_RS30250 or SAP1_RS04430 or SAP1_RS24095 or SAP1_RS17380 or SAP1_RS08625 or SAP1_RS19705 or SAP1_RS36740 or SAP1_RS13490 or SAP1_RS34645 or SAP1_RS36865 or SAP1_RS25945 or SAP1_RS36965 | -
phenylacetate-CoA ligase | ATP + CoA + Phenylacetic acid => Phenylacetyl-CoA + AMP + Diphosphate | cytoplasm | 6.2.1.30 | SAP1_RS06790 | -
ring 1,2-phenylacetyl-CoA epoxidase (NADPH) | Phenylacetyl-CoA + H+ + O2 + NADPH => Ring 1,2-epoxyphenylacetyl-CoA + NADP+ + H2O | cytoplasm | - | SAP1_RS22590 and SAP1_RS22585 and SAP1_RS22580 and SAP1_RS22575 and SAP1_RS22570 | -
ring 1,2-epoxyphenylacetyl-CoA isomerase (oxepin-CoA forming) | Ring 1,2-epoxyphenylacetyl-CoA <=> 2-oxepin-2(3H)-ylideneacetyl-CoA | cytoplasm | - | SAP1_RS16230 | -
allantoate amidohydrolase | Allantoate + 2 H+ + 2 H2O => (-)-Ureidoglycolate + 2 Ammonium + CO2 | cytoplasm | 3.5.3.9 | SAP1_RS18125 | -
b-glucosidase (cellobiose) | H2O + Cellobiose => 2 D-Glucose | cytoplasm | - | SAP1_RS14160 or SAP1_RS25780 or SAP1_RS28965 or SAP1_RS27175 or SAP1_RS09530 or SAP1_RS28965 or SAP1_RS27175 or SAP1_RS09530 or SCO6597 or SAP1_RS28965 or SAP1_RS27175 or SAP1_RS09530 or SAP1_RS28965 or SAP1_RS27175 or SAP1_RS09530 | -
diacetylchitobiose hydrolase | H2O + N,N'-diacetylchitobiose => 2 N-Acetyl-D-glucosamine | cytoplasm | - | SAP1_RS15730 or SAP1_RS27435 or SAP1_RS27255 or SAP1_RS26550 | -
2-dehydro-3-deoxygluconokinase | ATP + 2-Dehydro-3-deoxy-D-gluconate => ADP + H+ + 2-Dehydro-3-deoxy-D-gluconate 6-phosphate | cytoplasm | 2.7.1.178, 2.7.1.45 | SAP1_RS17040 or SAP1_RS17040 | -
Deoxyribokinase | ATP + Deoxyribose => ADP + H+ + 2-Deoxy-D-ribose 5-phosphate | cytoplasm | 2.7.1.15 | SAP1_RS27510 | -
deoxyribose-phosphate aldolase | 2-Deoxy-D-ribose 5-phosphate => Glyceraldehyde 3-phosphate + Acetaldehyde | cytoplasm | 4.1.2.4 | SAP1_RS17375 | -
aldehyde dehydrogenase (acetaldehyde, NAD) | H2O + NAD+ + Acetaldehyde => Acetate + 2 H+ + NADH | cytoplasm | 1.2.1.3, 1.2.1.5 | SAP1_RS17825 or SAP1_RS33980 or SAP1_RS06455 or SAP1_RS13545 or SAP1_RS13635 or SAP1_RS27635 or SAP1_RS35785 or SAP1_RS30250 or SAP1_RS04430 or SAP1_RS24095 or SAP1_RS17380 or SAP1_RS08625 or SAP1_RS19705 or SAP1_RS36740 or SAP1_RS13490 or SAP1_RS34645 or SAP1_RS36865 or SAP1_RS25945 or SAP1_RS36965 or SAP1_RS17825 or SAP1_RS33980 or SAP1_RS13545 or SAP1_RS13635 or SAP1_RS27635 or SAP1_RS35785 or SAP1_RS30250 or SAP1_RS04430 or SAP1_RS24095 or SAP1_RS17380 or SAP1_RS08625 or SAP1_RS19705 or SAP1_RS36740 or SAP1_RS13490 or SAP1_RS34645 or SAP1_RS36865 or SAP1_RS25945 or SAP1_RS36965 or SAP1_RS17825 or SAP1_RS33980 or SAP1_RS13545 or SAP1_RS13635 or SAP1_RS27635 or SAP1_RS35785 or SAP1_RS30250 or SAP1_RS04430 or SAP1_RS24095 or SAP1_RS17380 or SAP1_RS08625 or SAP1_RS19705 or SAP1_RS36740 or SAP1_RS13490 or SAP1_RS34645 or SAP1_RS36865 or SAP1_RS25945 or SAP1_RS36965 | -
phosphopentomutase 2 (deoxyribose) | 2-Deoxy-D-ribose 1-phosphate <=> 2-Deoxy-D-ribose 5-phosphate | cytoplasm | 5.4.2.7 | SAP1_RS04495 | -
D(-)-tartrate dehydratase | D-tartrate => H2O + Oxaloacetate | cytoplasm | 4.2.1.81 | SAP1_RS16725 | -
epimelibiose galactohydrolase | H2O + Epimelibiose => D-Galactose + D-Mannose | cytoplasm | 3.2.1.22 | SCO0274 or SAP1_RS09290 | -
galactokinase | ATP + D-Galactose <=> ADP + H+ + alpha-D-Galactose 1-phosphate | cytoplasm | 2.7.1.6 | SAP1_RS18530 | -
fructose-1-phosphate kinase | D-Fructose 1-phosphate + ATP => ADP + D-Fructose 1,6-bisphosphate + H+ | cytoplasm | 2.7.1.56 | SAP1_RS20420 or SAP1_RS19110 | -
galactonate dehydratase | D-Galactonate => H2O + 2-Dehydro-3-deoxy-D-galactonate | cytoplasm | 4.2.1.140, 4.2.1.6 | SAP1_RS29845 | -
1-alpha-D-Galactosyl-myo-inositol galactohydrolase | H2O + 1-alpha-D-Galactosyl-myo-inositol => myo-Inositol + D-Galactose | cytoplasm | 3.2.1.22 | SCO0274 or SAP1_RS09290 | -
a-galactosidase (melibiose) | H2O + Melibiose => D-Galactose + D-Glucose | cytoplasm | 3.2.1.22 | SCO0274 or SAP1_RS09290 | -
galactosylglycerol galactohydrolase | H2O + Galactosylglycerol => Glycerol + D-Galactose | cytoplasm | 3.2.1.22 | SCO0274 or SAP1_RS09290 | -
glucarate dehydratase | D-Glucarate => H2O + 5-Dehydro-4-deoxy-D-glucarate | cytoplasm | 4.2.1.40 | SAP1_RS28880 | -
5-dehydro-4-deoxyglucarate dehydratase | 5-Dehydro-4-deoxy-D-glucarate + H+ => H2O + CO2 + 2,5-Dioxopentanoate | cytoplasm | - | SAP1_RS32800 or SAP1_RS28875 | -
D-Glyceraldehyde dehydrogenase | D-Glyceraldehyde + H2O + NAD+ <=> (R)-Glycerate + 2 H+ + NADH | cytoplasm | 1.2.1.3 | SAP1_RS17825 or SAP1_RS33980 or SAP1_RS06455 or SAP1_RS13545 or SAP1_RS13635 or SAP1_RS27635 or SAP1_RS35785 or SAP1_RS30250 or SAP1_RS04430 or SAP1_RS24095 or SAP1_RS17380 or SAP1_RS08625 or SAP1_RS19705 or SAP1_RS36740 or SAP1_RS13490 or SAP1_RS34645 or SAP1_RS36865 or SAP1_RS25945 or SAP1_RS36965 or SAP1_RS17825 or SAP1_RS33980 or SAP1_RS13545 or SAP1_RS13635 or SAP1_RS27635 or SAP1_RS35785 or SAP1_RS30250 or SAP1_RS04430 or SAP1_RS24095 or SAP1_RS17380 or SAP1_RS08625 or SAP1_RS19705 or SAP1_RS36740 or SAP1_RS13490 or SAP1_RS34645 or SAP1_RS36865 or SAP1_RS25945 or SAP1_RS36965 or SAP1_RS17825 or SAP1_RS33980 or SAP1_RS13545 or SAP1_RS13635 or SAP1_RS27635 or SAP1_RS35785 or SAP1_RS30250 or SAP1_RS04430 or SAP1_RS24095 or SAP1_RS17380 or SAP1_RS08625 or SAP1_RS19705 or SAP1_RS36740 or SAP1_RS13490 or SAP1_RS34645 or SAP1_RS36865 or SAP1_RS25945 or SAP1_RS36965 | -
tartronate semialdehyde reductase | H+ + 2-Hydroxy-3-oxopropanoate + NADH <=> NAD+ + (R)-Glycerate | cytoplasm | 1.1.1, 1.1.1.60 | SAP1_RS10690 | -
Glycolate oxidase | Glycolate + O2 => Glyoxylate + Hydrogen peroxide | cytoplasm | 1.1.3.15 | SAP1_RS26650 or SAP1_RS07155 or SAP1_RS20090 or SAP1_RS07420 | -
Glycolate oxidase | Menaquinone 9 + Glycolate => Menaquinol 9 + Glyoxylate | cytoplasm | - | SAP1_RS26650 or SAP1_RS07155 or SAP1_RS20090 or SAP1_RS07420 | -
hydroxypyruvate isomerase | Hydroxypyruvate <=> 2-Hydroxy-3-oxopropanoate | cytoplasm | 5.3.1.22 | SAP1_RS10685 | -
L-idonate 5-dehydrogenase | 5-Dehydro-D-gluconate + NADH + H+ <=> L-Idonate + NAD+ | cytoplasm | 1.1.1.264, 1.1.1.366 | SAP1_RS34135 | -
L-idonate 5-dehydrogenase (NADP) | H+ + NADPH + 5-Dehydro-D-gluconate => L-Idonate + NADP+ | cytoplasm | 1.1.1.264 | SAP1_RS34135 | -
b-galactosidase | H2O + Lactose => D-Galactose + D-Glucose | cytoplasm | 3.2.1.108, 3.2.1.23 | SAP1_RS38510 or SAP1_RS07120 or SAP1_RS05655 or SAP1_RS07750 or SAP1_RS13460 or SAP1_RS38510 or SAP1_RS11050 or SAP1_RS09320 | -
lactaldehyde dehydrogenase | L-Lactaldehyde + NAD+ + H2O => 2 H+ + NADH + L-Lactate | cytoplasm | 1.2.1.22 | SAP1_RS17825 or SAP1_RS33980 or SAP1_RS06455 or SAP1_RS13545 or SAP1_RS13635 or SAP1_RS27635 or SAP1_RS35785 or SAP1_RS30250 or SAP1_RS04430 or SAP1_RS24095 or SAP1_RS17380 or SAP1_RS08625 or SAP1_RS19705 or SAP1_RS36740 or SAP1_RS13490 or SAP1_RS34645 or SAP1_RS36865 or SAP1_RS25945 or SAP1_RS36965 | -
Lyxose isomerase | L-Lyxose => L-Xylulose | cytoplasm | 5.3.1.- | SAP1_RS38170 | -
melibiitol galactohydrolase | Melibiitol + H2O => D-Galactose + D-Sorbitol | cytoplasm | 3.2.1.22 | SCO0274 or SAP1_RS09290 | -
D-sorbitol oxidase | O2 + D-Sorbitol => D-Fructose + Hydrogen peroxide | cytoplasm | - | SAP1_RS11025 | -
Maltodextrin glucosidase (maltoheptaose) | H2O + Maltoheptaose => D-Glucose + Maltohexaose | extracellular | - | SCO7019 or SAP1_RS30895 | -
3-oxo-5,6-dehydrosuberyl-CoA thiolase | 3-oxo-5,6-dehydrosuberyl-CoA + CoA => 2,3-dehydroadipyl-CoA + Acetyl-CoA | cytoplasm | 2.3.1.223 | (SAP1_RS16230 and SAP1_RS08925 and SAP1_RS09030 and SAP1_RS30200 and SAP1_RS18210 and SAP1_RS11745 and SAP1_RS36190 and SAP1_RS08535 and SAP1_RS14895 and SAP1_RS07410 and SAP1_RS31995) or SAP1_RS08925 or SAP1_RS09030 or SAP1_RS30200 or SAP1_RS18210 or SAP1_RS11745 or SAP1_RS36190 or SAP1_RS08535 or SAP1_RS14895 or SAP1_RS07410 or SAP1_RS31995 or SAP1_RS08925 or SAP1_RS30200 or SAP1_RS18210 or SAP1_RS11745 or SAP1_RS36190 or SAP1_RS08535 or SAP1_RS14895 or SAP1_RS07410 or SAP1_RS31995 | -
2,3-dehydroadipyl-CoA hydratase | H2O + 2,3-dehydroadipyl-CoA <=> (3S)-3-Hydroxyadipyl-CoA | cytoplasm | 4.2.1.17 | SAP1_RS08920 or SAP1_RS22615 or SAP1_RS34750 or SAP1_RS11750 or SAP1_RS10095 or SAP1_RS14965 | -
3-hydroxyadipyl-CoA dehydrogenase (NAD+) | (3S)-3-Hydroxyadipyl-CoA + NAD+ <=> H+ + 3-Oxoadipyl-CoA + NADH | cytoplasm | 1.1.1.157, 1.1.1.35 | SAP1_RS08920 or SAP1_RS22615 or SAP1_RS34750 or SAP1_RS10790 or SAP1_RS15060 or SAP1_RS10095 or SAP1_RS14965 or SAP1_RS08920 or SAP1_RS22615 or SAP1_RS34750 or SAP1_RS10790 or SAP1_RS15060 or SAP1_RS10095 or SAP1_RS14965 | -
3-oxoadipyl-CoA thiolase | 3-Oxoadipyl-CoA + CoA => Succinyl-CoA + Acetyl-CoA | cytoplasm | 2.3.1.16, 2.3.1.174 | SAP1_RS08925 or SAP1_RS09030 or SAP1_RS30200 or SAP1_RS18210 or SAP1_RS11745 or SAP1_RS36190 or SAP1_RS08535 or SAP1_RS14895 or SAP1_RS07410 or SAP1_RS31995 or SAP1_RS08925 or SAP1_RS30200 or SAP1_RS18210 or SAP1_RS11745 or SAP1_RS36190 or SAP1_RS08535 or SAP1_RS14895 or SAP1_RS07410 or SAP1_RS31995 | -
Phosphofructokinase | D-Tagatose 6-phosphate + ATP => D-Tagatose 1,6-biphosphate + ADP + H+ | cytoplasm | 2.7.1.11, 2.7.1.144, 2.7.1.56 | SAP1_RS14730 or SAP1_RS36685 or SAP1_RS31405 or SAP1_RS14730 or SAP1_RS36685 or SAP1_RS31405 | -
phosphomannomutase | D-Mannose 1-phosphate <=> D-Mannose 6-phosphate | cytoplasm | 5.4.2.8 | SAP1_RS26105 or SAP1_RS26050 or SAP1_RS35945 or SAP1_RS05585 | -
phosphopentomutase | alpha-D-Ribose 1-phosphate <=> alpha-D-Ribose 5-phosphate | cytoplasm | 5.4.2, 5.4.2.2, 5.4.2.7 | SAP1_RS04495 | -
raffinose galactohydrolase | H2O + Raffinose => Sucrose + D-Galactose | cytoplasm | 3.2.1, 3.2.1.22 | SCO0274 or SAP1_RS09290 | -
sucrose hydrolyzing enzyme | H2O + Sucrose => D-Fructose + D-Glucose | cytoplasm | 2.4.1.10, 2.4.1.4, 2.4.1.9 | SAP1_RS13445 or SAP1_RS35890 or SAP1_RS38075 or SAP1_RS14635 or SAP1_RS07035 or SAP1_RS30890 or SAP1_RS32535 or SAP1_RS09140 | -
ribokinase | D-Ribose + ATP => ADP + alpha-D-Ribose 5-phosphate + H+ | cytoplasm | 2.7.1.15 | SAP1_RS27510 | -
rhamnulokinase | L-Rhamnulose + ATP => ADP + H+ + L-Rhamnulose 1-phosphate | cytoplasm | 2.7.1.5 | SAP1_RS38160 | -
Taurine dioxygenase | O2 + 2-Oxoglutarate + Taurine => Sulfite + H+ + Aminoacetaldehyde + Succinate + CO2 | cytoplasm | 1.14.11.17 | SAP1_RS06080 or SAP1_RS28015 | -
xylose isomerase | D-Xylose <=> D-Xylulose | cytoplasm | 5.3.1.5 | SAP1_RS36990 | -
xylulokinase | D-Xylulose + ATP => D-Xylulose 5-phosphate + H+ + ADP | cytoplasm | 2.7.1.17 | SAP1_RS36985 | -
xylitol oxidase | Xylitol + O2 => D-Xylulose + Hydrogen peroxide | cytoplasm | - | SAP1_RS11025 | -
acetyl-CoA synthase (propionate) | ATP + CoA + Propionate (n-C3:0) => AMP + Propanoyl-CoA + Diphosphate | cytoplasm | 6.2.1.17 | SAP1_RS20040 or SAP1_RS23835 or SAP1_RS03320 or SAP1_RS11965 or SAP1_RS35895 or SAP1_RS12105 | -
Phosphate acetyltransferase | Phosphate + Propanoyl-CoA => CoA + Propanoyl phosphate | cytoplasm | 2.3.1.222, 2.3.1.8 | SAP1_RS14735 | -
Propionate kinase | ADP + Propanoyl phosphate <=> ATP + Propionate (n-C3:0) | cytoplasm | 2.7.2.15 | SAP1_RS14740 | -

Subsystem: Alternate Carbon Metabolism